Valine, leucine, and isoleucine metabolism in Escherichia coli FRIK1999
Subsystem of AGORA2 Escherichia coli FRIK1999, a genome-scale metabolic model of Escherichia coli FRIK1999, version 2.01. It holds 31 reactions and 33 genes.

reaction | equation | compartment | EC | gene rule | PMID
acyl-CoA dehydrogenase (Isobutiryl-CoA) | 2 isobutyryl-CoA(4-) + O2 -> 2 2-Methylprop-2-enoyl-CoA + 2 H2O | cytosol | 1.3.8.1 | BF05_RS23645 | -
(2S)-alpha-Leucine 2,3-aminomutase | L-leucine <-> (3R)-beta-Leucine | cytosol | - | BF05_RS10380 | -
dihydroxy-acid dehydratase (2,3-dihydroxy-3-methylbutanoate) | (R)-2,3-Dihydroxy-3-methylbutanoate -> 3-methyl-2-oxobutanoate + H2O | cytosol | 4.2.1.9 | 1005477.3.4849.peg | -
3-methyl-2-oxobutanoate synthase | 3-Carboxy-3-hydroxy-4-methylpentanoate + CoA + H+ <-> 3-methyl-2-oxobutanoate + Acetyl-CoA + H2O | cytosol | 2.3.3.13, 4.1.3.12 | 1005477.3.199.peg | -
Valine Transaminase | 2-Oxoglutarate + L-valine <-> 3-methyl-2-oxobutanoate + L-glutamate | cytosol | 2.6.1.42, 2.6.1.6 | 1005477.3.4848_18.peg | -
Valine-pyruvate aminotransferase, reversible | Pyruvate + L-valine <-> 3-methyl-2-oxobutanoate + L-alanine | cytosol | 2.6.1.66 | 1005477.3.4602.peg | -
Isoleucine Transaminase | 2-Oxoglutarate + L-isoleucine <-> 3-methyl-2-oxopentanoate + L-glutamate | cytosol | 2.6.1.42 | 1005477.3.4848_18.peg | -
2-oxoisovalerate dehydrogenase (acylating; 3-methyl-2-oxopentanoate) | 3-methyl-2-oxopentanoate + CoA + NAD+ -> 2-methylbutanoyl-CoA(4-) + CO2 + NADH | cytosol | 1.2.1.25 | - | -
(S)-2-methylbutanoyl-CoA:oxygen 2,3-oxidoreductase | 2 2-methylbutanoyl-CoA(4-) + O2 -> 2 2-methylcrotonoyl-CoA(4-) + 2 H2O | cytosol | 1.3.8.1 | BF05_RS23645 | -
Leucine Transaminase | 2-Oxoglutarate + L-leucine <-> 4-methyl-2-oxopentanoate + L-glutamate | cytosol | 2.6.1.42, 2.6.1.6, 2.6.1.67 | 1005477.3.4848_18.peg | -
2-oxoisovalerate dehydrogenase (acylating; 4-methyl-2-oxopentaoate) | 4-methyl-2-oxopentanoate + CoA + NAD+ <-> CO2 + Isovaleryl-CoA + NADH | cytosol | 1.2.1.25 | - | -
3 hydroxyisobutyrate dehydrogenase | 3-hydroxy-2-methylpropanoate + NAD+ -> 2-methyl-3-oxopropanoate + H+ + NADH | cytosol | 1.1.1.31 | BF05_RS02670 or BF05_RS10040 | -
(2R,3S)-3-methylmalate:NAD+ oxidoreductase | D-erythro-3-Methylmalate + NAD+ -> 2-Oxobutanoate + CO2 + NADH | cytosol | - | 1005477.3.198.peg | -
(S)-2-Aceto-2-hydroxybutanoate pyruvate-lyase (carboxylating) | 2-Oxobutanoate + Hydroxy ethyl Thiamin diphosphate <-> (S)-2-Aceto-2-hydroxybutanoate + Thiamine diphosphate | cytosol | 2.2.1.6 | 1005477.3.203_6.peg or 1005477.3.204_7.peg or 1005477.3.4755_7.peg or 1005477.3.4756_6.peg or 1005477.3.4846_6.peg or 1005477.3.4847_7.peg | -
(S)-2-Aceto-2-hydroxybutanoate isomerase | (S)-2-Aceto-2-hydroxybutanoate <-> (R)-3-Hydroxy-3-methyl-2-oxopentanoate | cytosol | 1.1.1.86, 5.4.99.3 | (WP_001301798.1 or BF05_RS03030) or (BF05_RS03030 or WP_001301798.1) | -
(R)-2,3-Dihydroxy-3-methylpentanoate:NADP+ oxidoreductase | (R)-2,3-Dihydroxy-3-methylpentanoate + NADP+ <-> (R)-3-Hydroxy-3-methyl-2-oxopentanoate + H+ + NADPH | cytosol | 1.1.1.86 | (BF05_RS03030 or WP_001301798.1) or (BF05_RS03030 or WP_001301798.1) | -
ketol-acid reductoisomerase (2-Acetolactate) | (S)-2-Aceto-2-hydroxybutanoate + H+ + NADPH <-> (R)-2,3-Dihydroxy-3-methylpentanoate + NADP+ | cytosol | 1.1.1.86 | 1005477.3.4852.peg | -
Dihydroxy-acid dehydratase (2,3-dihydroxy-3-methylpentanoate) | (R)-2,3-Dihydroxy-3-methylpentanoate -> 3-methyl-2-oxopentanoate + H2O | cytosol | 4.2.1.9 | 1005477.3.4849.peg | -
pyruvatethiamin diphosphate acetaldehydetransferase | H+ + Pyruvate + Thiamine diphosphate -> CO2 + Hydroxy ethyl Thiamin diphosphate | cytosol | 2.2.1.6 | ((BF05_RS03480 or WP_001301948.1 or BF05_RS03055 or BF05_RS24425) and (BF05_RS03060 or BF05_RS03475 or BF05_RS24430)) or (WP_000003820.1 or BF05_RS24260) or (WP_000168421.1 or WP_000751612.1) | -
2-Acetolactate pyruvate-lyase (carboxylating) | (S)-2-Acetolactate + Thiamine diphosphate <-> Hydroxy ethyl Thiamin diphosphate + Pyruvate | cytosol | 2.2.1.6 | 1005477.3.203_6.peg or 1005477.3.204_7.peg or 1005477.3.4755_7.peg or 1005477.3.4756_6.peg or 1005477.3.4846_6.peg or 1005477.3.4847_7.peg | -
acetolactate synthase | H+ + 2 Pyruvate -> (S)-2-Acetolactate + CO2 | cytosol | 2.2.1.6 | WP_000168421.1 or WP_000751612.1 | -
(S)-2-Acetolactate isomerase | (S)-2-Acetolactate <-> 2-Oxo-3-hydroxyisovalerate | cytosol | 5.4.99.3, 1.1.1.86 | 1005477.3.4852.peg | -
ketol-acid reductoisomerase (2,3-dihydroxy-3-methylbutanoate) | (R)-2,3-Dihydroxy-3-methylbutanoate + NADP+ <-> 2-Oxo-3-hydroxyisovalerate + H+ + NADPH | cytosol | 1.1.1.86 | 1005477.3.4852.peg | -
ketol-acid reductoisomerase (2,3-dihydroxy-3-methylbutanoate) | (R)-2,3-Dihydroxy-3-methylbutanoate + NADP+ <-> (S)-2-Acetolactate + H+ + NADPH | cytosol | 1.1.1.86 | 1005477.3.4852.peg | -
Lipoamide synthase | S-Acetyldihydrolipoamide + Thiamine diphosphate -> Hydroxy ethyl Thiamin diphosphate + lipoamide | cytosol | 1.2.4.1 | WP_000003820.1 or BF05_RS24260 | -
3-isopropylmalate dehydrogenase (EC 1.1.1.85) | 3-Carboxy-2-hydroxy-4-methylpentanoate + NAD+ <-> 3-Carboxy-4-methyl-2-oxopentanoate + H+ + NADH | cytosol | 1.1.1.85 | 1005477.3.198.peg | -
2-Oxo-4-methyl-3-carboxypentanoate decarboxylation | 3-Carboxy-4-methyl-2-oxopentanoate + H+ -> 4-methyl-2-oxopentanoate + CO2 | cytosol | 1.1.1.85 | - | -
3-isopropylmalate dehydratase | 3-Carboxy-2-hydroxy-4-methylpentanoate <-> 2-Isopropylmaleate + H2O | cytosol | 4.2.1.33 | 1005477.3.196_16.peg or 1005477.3.197_15.peg | -
2-isopropylmalate hydratase | 2-Isopropylmaleate + H2O <-> 3-Carboxy-3-hydroxy-4-methylpentanoate | cytosol | 4.2.1.33 | 1005477.3.196_16.peg or 1005477.3.197_15.peg | -
2-Methylacetyl-CoA thiolase | 2-methylacetoacetyl-CoA(4-) + CoA -> Acetyl-CoA + Propanoyl-CoA | cytosol | 2.3.1.16 | BF05_RS10035 or BF05_RS02675 | -
(2R,3S)-2-methylmalyl-CoA hydro-lyase (2-methylfumaryl-CoA-forming) | L-erythro-3-Methylmalyl-CoA <-> H2O + H+ + Mesaconyl-CoA | cytosol | - | BF05_RS02670 or BF05_RS10040 | -